AGORA2 Streptococcus pyogenes Alab49: Phenylalanine metabolism
Organism: Streptococcus pyogenes Alab49
7 reactions and 8 genes.

reaction | equation | compartment | EC | gene rule | PMID
3-deoxy-D-arabino-heptulosonate 7-phosphate synthetase | D-Erythrose 4-phosphate + Water + Phosphoenolpyruvate → 2-Dehydro-3-deoxy-D-arabino-heptonate 7-phosphate + hydrogenphosphate | cytosol | 4.1.2.15 | SPYALAB49_RS06215 and unknown genes | -
3-dehydroquinate synthase | 2-Dehydro-3-deoxy-D-arabino-heptonate 7-phosphate → 3-Dehydroquinate + hydrogenphosphate | cytosol | 4.2.3.4 | SPYALAB49_RS06220 | -
3-dehydroquinate dehydratase, irreversible | 3-Dehydroquinate → 3-Dehydroshikimate + Water | cytosol | 4.2.1.10 | SPYALAB49_RS03205 | -
shikimate dehydrogenase | 3-Dehydroshikimate + proton + Nicotinamide adenine dinucleotide phosphate - reduced ⇌ Nicotinamide adenine dinucleotide phosphate + Shikimate | cytosol | 1.1.1.25 | SPYALAB49_RS02365 or SPYALAB49_RS06240 | -
shikimate kinase | ATP + Shikimate → ADP + proton + Shikimate 5-phosphate | cytosol | 2.7.1.71 | SPYALAB49_RS05365 | -
3-phosphoshikimate 1-carboxyvinyltransferase | Phosphoenolpyruvate + Shikimate 5-phosphate ⇌ 5-O-(1-Carboxyvinyl)-3-phosphoshikimate + hydrogenphosphate | cytosol | 2.5.1.19 | SPYALAB49_RS05370 | -
chorismate synthase | 5-O-(1-Carboxyvinyl)-3-phosphoshikimate → chorismate + hydrogenphosphate | cytosol | 4.2.3.5 | SPYALAB49_RS03210 | -

Genes: SPYALAB49_RS03210, SPYALAB49_RS06215, SPYALAB49_RS06220, SPYALAB49_RS03205, SPYALAB49_RS05370, SPYALAB49_RS02365, SPYALAB49_RS06240, SPYALAB49_RS05365